model_carveme (Halo-GEM): Lipopolysaccharide Biosynthesis / Recycling
Organism: an organism that the file does not name
39 reactions and 23 genes.
The model file names no subsystems; reactions are grouped by the subsystem or pathway that their identifiers have in BiGG, VMH, KEGG or MetaCyc, so a group may be only a fragment of its pathway.

- ATP [cytosol] + H2O [cytosol] + KDO(2)-lipid IV(A) [periplasm] => ADP [cytosol] + H+ [cytosol] + Phosphate [cytosol] + KDO(2)-lipid IV(A) [extracellular space]. KDO(2)-lipid IV A transport via ABC system (periplasm to extracellular), encoded by (G_g0394 and G_g0395 and G_g2533) or (G_g0394 and G_g0395 and G_g2532 and G_g2533).
- D-Arabinose 5-phosphate + H2O + Phosphoenolpyruvate => 3-Deoxy-D-manno-octulosonate 8-phosphate + Phosphate in the cytosol. 3-deoxy -D-manno-octulosonic -acid 8-phosphate synthase (EC 2.5.1.55), encoded by G_g2689.
- H2O + 3-Deoxy-D-manno-octulosonate 8-phosphate => 3-Deoxy-D-manno-2-octulosonate + Phosphate in the cytosol. 3-deoxy-manno-octulosonate-8-phosphatase (EC 3.1.3.45), encoded by G_g0392.
- CTP + 3-Deoxy-D-manno-2-octulosonate => CMP-3-deoxy-D-manno-octulosonate + Diphosphate in the cytosol. 3-deoxy-manno-octulosonate cytidylyltransferase (EC 2.7.7.38), encoded by G_g0334.
- CMP-3-deoxy-D-manno-octulosonate + 2,3,2'3'-Tetrakis(beta-hydroxymyristoyl)-D-glucosaminyl-1,6-beta-D-glucosamine 1,4'-bisphosphate => CMP + H+ + KDO-lipid IV(A) in the cytosol. 3-deoxy-D-manno-octulosonic acid transferase (EC 2.4.99.12), encoded by G_g1946.
- CMP-3-deoxy-D-manno-octulosonate + KDO-lipid IV(A) => CMP + H+ + KDO(2)-lipid IV(A) in the cytosol. 3-deoxy-D-manno-octulosonic acid transferase (EC 2.4.99.13), encoded by G_g1946.
- Dodecanoyl-ACP (n-C12:0ACP) + KDO(2)-lipid IV(A) => Acyl carrier protein + KDO(2)-lipid IV(A) with laurate in the cytosol. Endotoxin Synthesis (lauroyl transferase) (EC 2.3.1.241), encoded by G_g0994.
- (R)-3-Hydroxytetradecanoyl-[acyl-carrier protein] + UDP-N-acetyl-D-glucosamine <=> Acyl carrier protein + UDP-3-O-(3-hydroxytetradecanoyl)-N-acetylglucosamine in the cytosol. UDP-N-acetylglucosamine acyltransferase (EC 2.3.1.129), encoded by G_g2472 or (G_g0320 and G_g2472).
- H2O + UDP-3-O-(3-hydroxytetradecanoyl)-N-acetylglucosamine => Acetate + UDP-3-O-(3-hydroxytetradecanoyl)-D-glucosamine in the cytosol. UDP-3-O-acetylglucosamine deacetylase (EC 3.5.1.108), encoded by G_g0349.
- (R)-3-Hydroxytetradecanoyl-[acyl-carrier protein] + UDP-3-O-(3-hydroxytetradecanoyl)-D-glucosamine => Acyl carrier protein + H+ + UDP-2,3-bis(3-hydroxytetradecanoyl)glucosamine in the cytosol. UDP-3-O-(3-hydroxymyristoyl)glucosamine acyltransferase (EC 2.3.1.191), encoded by G_g2470.
- 2,3-Bis(3-hydroxytetradecanoyl)-beta-D-glucosaminyl 1-phosphate + UDP-2,3-bis(3-hydroxytetradecanoyl)glucosamine => H+ + Lipid A Disaccharide + UDP in the cytosol. Lipid A disaccaride synthase (EC 2.4.1.182), encoded by G_g2473.
- ATP + Lipid A Disaccharide => ADP + H+ + 2,3,2'3'-Tetrakis(beta-hydroxymyristoyl)-D-glucosaminyl-1,6-beta-D-glucosamine 1,4'-bisphosphate in the cytosol. Tetraacyldisaccharide 4'kinase (EC 2.7.1.130), encoded by G_g0336.
- H2O + UDP-2,3-bis(3-hydroxytetradecanoyl)glucosamine => 2 H+ + 2,3-Bis(3-hydroxytetradecanoyl)-beta-D-glucosaminyl 1-phosphate + UMP in the cytosol. UDP-sugar hydrolase (EC 3.6.1.54), encoded by G_g3747.
- KDO(2)-lipid IV(A) with laurate + Myristoyl-ACP (n-C14:0ACP) => Acyl carrier protein + KDO(2)-lipid (A) in the cytosol. Endotoxin Synthesis (myristoyl transferase) (EC 2.3.1.243), no gene assigned.
- ADP-L-glycero-D-manno-heptose + KDO(2)-lipid (A) => ADP + H+ + Heptosyl-kdo2-lipidA in the cytosol. Heptosyltransferase I (LPS core synthesis) (EC 2.4), no gene assigned.
- ADP-L-glycero-D-manno-heptose + Heptosyl-kdo2-lipidA => ADP + H+ + Heptosyl-heptosyl-kdo2-lipidA in the cytosol. Heptosyltransferase II (LPS core synthesis) (EC 2), encoded by G_g1936.
- ATP + Heptosyl-heptosyl-kdo2-lipidA => ADP + H+ + Phospho-heptosyl-heptosyl-kdo2-lipidA in the cytosol. LPS heptose kinase I (LPS core synthesis), no gene assigned.
- ADP-L-glycero-D-manno-heptose + Phospho-heptosyl-heptosyl-kdo2-lipidA => ADP + H+ + Heptosyl-phospho-heptosyl-heptosyl-kdo2-lipidA in the cytosol. Heptosyltransferase III (LPS core synthesis), encoded by G_g1944.
- ATP + Heptosyl-phospho-heptosyl-heptosyl-kdo2-lipidA => ADP + H+ + Phospho-heptosyl-phospho-heptosyl-heptosyl-kdo2-lipidA in the cytosol. LPS heptose kinase II (LPS core synthesis), no gene assigned.
- CMP-3-deoxy-D-manno-octulosonate + Phospho-heptosyl-phospho-heptosyl-heptosyl-kdo2-lipidA => CMP + H+ + Kdo-phospho-heptosyl-phospho-heptosyl-heptosyl-kdo2-lipidA in the cytosol. 3-deoxy-D-manno-octulosonic acid transferase III (LPS core biosynthesis), no gene assigned.
- DTDP-L-rhamnose + Kdo-phospho-heptosyl-phospho-heptosyl-heptosyl-kdo2-lipidA => DTDP + H+ + Inner core oligosaccharide lipid A (E coli) in the cytosol. Rhamnosyltransferase I (LPS core biosynthesis), no gene assigned.
- Inner core oligosaccharide lipid A (E coli) + UDPglucose => Glucosyl-inner core oligosaccharide lipid A + H+ + UDP in the cytosol. Glucosyltransferase I (LPS core synthesis), no gene assigned.
- Glucosyl-inner core oligosaccharide lipid A + UDPglucose => Galactosyl-glucosyl-inner core oligosaccharide lipid A + H+ + UDP in the cytosol. Galactosyltransferase I (LPS core synthesis), no gene assigned.
- Galactosyl-glucosyl-inner core oligosaccharide lipid A + UDPglucose => Glucosyl-galactosyl-glucosyl-inner core oligosaccharide lipid A + H+ + UDP in the cytosol. Glucosyltransferase II (LPS core synthesis), no gene assigned.
- Glucosyl-galactosyl-glucosyl-inner core oligosaccharide lipid A + UDPglucose => Glucosyl-glucosyl-galactosyl-glucosyl-inner core oligosaccharide lipid A + H+ + UDP in the cytosol. Glucosyltransferase III (LPS core synthesis), no gene assigned.
- ADP-L-glycero-D-manno-heptose + Glucosyl-glucosyl-galactosyl-glucosyl-inner core oligosaccharide lipid A => ADP + Core oligosaccharide lipid A + H+ in the cytosol. Heptosyltransferase IV (LPS core synthesis) (EC 2.4.1.56), no gene assigned.
- ATP [cytosol] + Core oligosaccharide lipid A [cytosol] + H2O [cytosol] => ADP [cytosol] + H+ [cytosol] + Phosphate [cytosol] + Core oligosaccharide lipid A [periplasm]. Core oligosaccharide lipid A transport via ABC system (periplasm), encoded by G_g0946.
- ATP [cytosol] + H2O [cytosol] + Core oligosaccharide lipid A [periplasm] => ADP [cytosol] + H+ [cytosol] + Phosphate [cytosol] + Core oligosaccharide lipid A [extracellular space]. Core oligosaccharide lipid A transport via ABC system (periplasm to extracellular), encoded by (G_g0394 and G_g0395 and G_g2533) or (G_g0394 and G_g0395 and G_g2532 and G_g2533).
- ATP [cytosol] + H2O [cytosol] + KDO(2)-lipid (A) [cytosol] => ADP [cytosol] + H+ [cytosol] + Phosphate [cytosol] + KDO(2)-lipid (A) [periplasm]. Lipid A transport via ABC system (periplasm), encoded by G_g0946.
- ATP [cytosol] + H2O [cytosol] + KDO(2)-lipid (A) [periplasm] => ADP [cytosol] + H+ [cytosol] + Phosphate [cytosol] + KDO(2)-lipid (A) [extracellular space]. Lipid A transport via ABC system (periplasm to extracellular), encoded by (G_g0394 and G_g0395 and G_g2533) or (G_g0394 and G_g0395 and G_g2532 and G_g2533).
- Cis-hexadec-9-enoyl-[acyl-carrier protein] (n-C16:1) + KDO(2)-lipid IV(A) => Acyl carrier protein + KDO(2)-lipid IV(A) with palmitoleoyl in the cytosol. Endotoxin Synthesis (palmitoleoyl ACP), encoded by G_g0994.
- KDO(2)-lipid IV(A) with palmitoleoyl + Myristoyl-ACP (n-C14:0ACP) => Acyl carrier protein + Cold adapted KDO(2)-lipid (A) in the cytosol. Endotoxin Synthesis (myristoyl transferase), no gene assigned.
- ATP [cytosol] + H2O [cytosol] + Cold adapted KDO(2)-lipid (A) [cytosol] => ADP [cytosol] + H+ [cytosol] + Phosphate [cytosol] + Cold adapted KDO(2)-lipid (A) [periplasm]. Lipid (cold) A transport via ABC system (periplasm), encoded by G_g0946.
- ATP [cytosol] + H2O [cytosol] + Cold adapted KDO(2)-lipid (A) [periplasm] => ADP [cytosol] + H+ [cytosol] + Phosphate [cytosol] + Cold adapted KDO(2)-lipid (A) [extracellular space]. Cold lipid A transport via ABC system (periplasm to extracellular), encoded by (G_g0394 and G_g0395 and G_g2533) or (G_g0394 and G_g0395 and G_g2532 and G_g2533).
- Sedoheptulose 7-phosphate => D-Glycero-D-manno-heptose 7-phosphate in the cytosol. Sedoheptulose 7-phosphate isomerase (EC 5.3.1.28), encoded by G_g0368 or G_g1831.
- ATP + D-Glycero-D-manno-heptose 7-phosphate => ADP + D-Glycero-D-manno-heptose 1,7-bisphosphate + H+ in the cytosol. D-glycero-D-manno-heptose 7-phosphate kinase, encoded by G_g1945.
- D-Glycero-D-manno-heptose 1,7-bisphosphate + H2O => D-Glycero-D-manno-heptose 1-phosphate + Phosphate in the cytosol. D-glycero-D-manno-heptose 1,7-bisphosphate phosphatase, no gene assigned.
- ATP + D-Glycero-D-manno-heptose 1-phosphate + H+ => ADP-D-glycero-D-manno-heptose + Diphosphate in the cytosol. D-glycero-D-manno-hepose 1-phosphate adenyltransferase (EC 2.7.7.70), encoded by G_g1945.
- ADP-D-glycero-D-manno-heptose => ADP-L-glycero-D-manno-heptose in the cytosol. ADP-D-glycero-D-manno-heptose epimerase (EC 5.1.3.20), encoded by G_g1935.